Generated from BioCyc Pathway/Genome Database (SystemsBioinformatics/pub-data): PWY-6147, PWY-6612
Organism: Pseudomonas putida KT2440
4 reactions and 3 genes.

1. Dihydroneopterin triphosphate pyrophosphatase (H2NEOPTERINP3PYROPHOSPHOHYDRO-RXN), EC 3.6.1.67
   7,8-dihydroneopterin 3'-triphosphate + H2O -> 7,8-dihydroneopterin 3'-phosphate + diphosphate + H+  (CCO-CYTOSOL)
   Note: BIOCYC: H2NEOPTERINP3PYROPHOSPHOHYDRO-RXN

2. Dihydroneopterin monophosphate dephosphorylase (DIHYDRONEOPTERIN-MONO-P-DEPHOS-RXN), EC 3.6.1.-
   7,8-dihydroneopterin 3'-phosphate + H2O -> 7,8-dihydroneopterin + phosphate  (CCO-CYTOSOL)
   Note: BIOCYC: DIHYDRONEOPTERIN-MONO-P-DEPHOS-RXN

3. 2-Amino-4-hydroxy-6-(D-erythro-1,2,3-trihydroxypropyl)-7,8- (H2NEOPTERINALDOL-RXN), EC 4.1.2.25
   7,8-dihydroneopterin -> 6-(hydroxymethyl)-7,8-dihydropterin + glycolaldehyde  (CCO-CYTOSOL)
   Genes: PP_0392
   Note: BIOCYC: H2NEOPTERINALDOL-RXN

4. ATP:2-amino-4-hydroxy-6-hydroxymethyl-7,8-dihydropteridine (H2PTERIDINEPYROPHOSPHOKIN-RXN), EC 2.7.6.3
   6-(hydroxymethyl)-7,8-dihydropterin + ATP -> (7,8-dihydropterin-6-yl)methyl diphosphate + AMP + H+  (CCO-CYTOSOL)
   Genes: (PP_0393) or (PP_4698)
   Note: BIOCYC: H2PTERIDINEPYROPHOSPHOKIN-RXN

Genes: PP_0393, PP_4698, PP_0392